One subsystem of AGORA2 Escherichia coli 95 1288, a genome-scale metabolic model of Escherichia coli 95 1288, version 2.01: 18 reactions and 25 genes.

- 5-hydroxy-L-tryptophan + H+ → CO2 + Serotonin in the cytosol. 5-Hydroxy-L-Tryptophan Decarboxy-Lyase (EC 4.1.1.28), encoded by BE14_RS02935 or WP_001005582.1. MetaNetX MNXR95078.
- 5-hydroxykynurenine + H+ → 5-Hydroxykynurenamine + CO2 in the cytosol. 5-Hydroxykynurenamine Decarboxy-Lyase (EC 4.1.1.28), encoded by WP_001005582.1 or BE14_RS02935. MetaNetX MNXR279.
- 2 Acetyl-CoA ⇌ Acetoacetyl-CoA + CoA in the cytosol. Acetyl Coenzyme A C-Acetyltransferase (EC 2.3.1.9), encoded by (BE14_RS10740 or BE14_RS03500) or (BE14_RS03500 or BE14_RS08495 or WP_000656027.1 or BE14_RS10740). Rhea 21039; KEGG R00238; MetaNetX MNXR95194.
- chorismate + L-glutamine → anthranilate + L-glutamate + H+ + Pyruvate in the cytosol. anthranilate synthase (EC 4.1.3.27), encoded by 1005407.3.1549_2_5.peg or 1005407.3.1550_1.peg. MetaNetX MNXR32743.
- anthranilate + 5-Phospho-alpha-D-ribose 1-diphosphate → Diphosphate + N-(5-Phospho-D-ribosyl)anthranilate in the cytosol. anthranilate phosphoribosyltransferase (EC 2.4.2.18), encoded by 1005407.3.1549_2_5.peg. MetaNetX MNXR68365.
- N-(5-Phospho-D-ribosyl)anthranilate ⇌ 1-(2-Carboxyphenylamino)-1-deoxy-D-ribulose 5-phosphate in the cytosol. phosphoribosylanthranilate isomerase (EC 5.3.1.24), encoded by 1005407.3.1548_9_6.peg. MetaNetX MNXR4422.
- 1-(2-Carboxyphenylamino)-1-deoxy-D-ribulose 5-phosphate + H+ → C-(3-Indolyl)-glycerol 3-phosphate + CO2 + H2O in the cytosol. indole-3-glycerol-phosphate synthase (EC 4.1.1.48), encoded by 1005407.3.1548_9_6.peg. MetaNetX MNXR3091.
- C-(3-Indolyl)-glycerol 3-phosphate + L-serine → Glyceraldehyde 3-phosphate + H2O + L-tryptophan in the cytosol. tryptophan synthase (indoleglycerol phosphate) (EC 4.2.1.20), encoded by 1005407.3.1546_10.peg or 1005407.3.1547_11.peg. MetaNetX MNXR7565.
- C-(3-Indolyl)-glycerol 3-phosphate ⇌ Glyceraldehyde 3-phosphate + Indole in the cytosol. (1S,2R)-1-C-(indol-3-yl)glycerol 3-phosphate (EC 4.2.1.20), encoded by (BE14_RS16460 and BE14_RS16465) or BE14_RS22265. MetaNetX MNXR9546.
- Indole + L-serine → H2O + L-tryptophan in the cytosol. tryptophan synthase (indole) (EC 4.2.1.122, 4.2.1.20), encoded by (BE14_RS16460 and BE14_RS16465) or BE14_RS22265.
- H+ + L-tryptophan → CO2 + Tryptamine in the cytosol. L-Tryptophan Decarboxy-Lyase (EC 4.1.1.28), encoded by WP_001005582.1 or BE14_RS02935. Rhea 30342; KEGG R00685; MetaNetX MNXR101250.
- O2 + L-tryptophan → CO2 + H2O + Indole-3-acetamide in the cytosol. Tryptophan 2-monooxygenase (EC 1.13.12.3), no gene assigned. MetaNetX MNXR7538.
- H2O + L-tryptophan → Indole + Ammonium + Pyruvate in the cytosol. Tryptophanase (L-tryptophan) irreversible, no gene assigned.
- chorismate + Ammonium → anthranilate + H2O + H+ + Pyruvate in the cytosol. anthranilate synthase 2 (EC 4.1.3.27), encoded by (BE14_RS16450 and BE14_RS16445) or (BE14_RS22450 or WP_000052201.1). MetaNetX MNXR81688.
- 5-(beta-Formylethyl)-4,6-dihydroxypicolinate + H2O + NADP+ ⇌ 5-(beta-Carboxyethyl)-4,6-dihydroxypicolinate + 2 H+ + NADPH in the cytosol. 5-(2-Formylethyl)-4,6-dihydroxypicolinate: NADP+ Oxidoreductase, encoded by WP_000799956.1 or BE14_RS05940.
- 5-(beta-Formylethyl)-4,6-dihydroxypicolinate + H2O + NAD+ ⇌ 5-(beta-Carboxyethyl)-4,6-dihydroxypicolinate + 2 H+ + NADH in the cytosol. 5-(2-Formylethyl)-4,6-dihydroxypicolinate: NAD+ Oxidoreductase, encoded by WP_000799956.1 or BE14_RS05940.
- 2 3-hydroxyanthranilate + 4 O2 → Cinnavalininate + 2 Hydrogen peroxide + 4 H+ + 2 superoxide in the cytosol. Catalase (EC 1.11.1.6), encoded by BE14_RS14140 or BE14_RS18720 or BE14_RS02995 or WP_000488340.1. KEGG R02670.
- cis,cis-2-amino-3-(3-oxoprop-1-enyl)but-2-enedioate + H+ → 2-aminomuconate 6-semialdehyde(1-) + CO2 in the cytosol. Picolinic Acid Decarboxylase (EC 4.1.1.45), encoded by WP_001301499.1. Rhea 16560; KEGG R04323; MetaNetX MNXR102410.

Subsystem: Tryptophan metabolism